De Novo Triacylglycerol Biosynthesis TG(10:0/15:0/i-14:0) (SMP0104919, PW105960)

Organism: Rattus norvegicus
Category: Metabolic

Steps:
1. NADH + Dihydroxyacetone phosphate + Hydrogen Ion => NAD + Glycerol 3-phosphate; enzyme: Glycerol-3-phosphate dehydrogenase [NAD(+)], cytoplasmic (Gpd1l)
2. Decanoyl-CoA + Glycerol 3-phosphate => Coenzyme A + LPA(10:0/0:0); enzyme: Glycerol-3-phosphate acyltransferase 2, mitochondrial (Gpat2)
3. Transport: LPA(10:0/0:0) [Mitochondrial Outer Membrane] => LPA(10:0/0:0) [Endoplasmic Reticulum Membrane]
4. LPA(10:0/0:0) + Pentadecanoyl-CoA => Coenzyme A + PA(10:0/15:0); enzyme: 1-acylglycerol-3-phosphate O-acyltransferase 1
5. PA(10:0/15:0) + Water => DG(10:0/15:0/0:0) + Phosphate; enzyme: Lipin 2
6. DG(10:0/15:0/0:0) + Isotetradecanoyl-CoA => Coenzyme A + TG(10:0/15:0/i-14:0); enzyme: Diacylglycerol O-acyltransferase (Dgat1)

Linked pathways:
Glycolysis via Dihydroxyacetone phosphate

Proteins:
Glycerol-3-phosphate dehydrogenase [NAD(+)] (Gpd1l, D3ZAP9); Glycerol-3-phosphate acyltransferase 2, mitochondrial (Gpat2, D3ZI76); 1-acylglycerol-3-phosphate O-acyltransferase 1; Lipin 2; Diacylglycerol O-acyltransferase 1 (Dgat1, Q9ERM3)

Metabolites:
Coenzyme A; DG(10:0/15:0/0:0); Decanoyl-CoA; Dihydroxyacetone phosphate; Glycerol 3-phosphate; Hydrogen Ion; Isotetradecanoyl-CoA; LPA(10:0/0:0); NAD; NADH; PA(10:0/15:0); Pentadecanoyl-CoA; Phosphate; TG(10:0/15:0/i-14:0); Water

Description:
A triglyceride (TG, triacylglycerol, TAG, or triacylglyceride) is an ester derived from glycerol and three fatty acids. Triglycerides are the main constituents of body fat in humans and other animals, as well as vegetable fat. They are also present in the blood to enable the bidirectional transference of adipose fat and blood glucose from the liver, and are a major component of human skin oils (Wikipedia). De novo biosynthesis of triglycerides is also known as the phosphatidic acid pathway, and it is mainly associated with the liver and adipose tissue. All membrane-localized enzymes are coloured dark green in the image. First, dihydroxyacetone phosphate (or glycerone phosphate) from glycolysis is used by the cytosolic enzyme glycerol-3-phosphate dehydrogenase [NAD(+)] to synthesize sn-glycerol 3-phosphate. Second, the mitochondrial outer membrane enzyme glycerol-3-phosphate acyltransferase esterifies an acyl-group to the sn-1 position of sn-glycerol 3-phosphate to form 1-acyl-sn-glycerol 3-phosphate (lysophosphatidic acid or LPA). The next three steps are localized to the endoplasmic reticulum membrane. The enzyme 1-acyl-sn-glycerol-3-phosphate acyltransferase converts LPA into phosphatidic acid (1,2-diacyl-sn-glycerol 3-phosphate) by esterifying an acyl-group to the sn-2 position of the glycerol backbone. Next, magnesium-dependent phosphatidate phosphatase catalyzes the conversion of phosphatidic acid into diacylglycerol. Last, the enzyme diacylglycerol O-acyltransferase synthesizes triacylglycerol from diacylglycerol and a fatty acyl-CoA.